Microbial metabolism in diverse environments - Xanthomonas sacchari (part 1 of 2)
KEGG pathway xsa01120
Organism: Xanthomonas sacchari (Prokaryotes > Bacteria > other Gammaproteobacteria > Xanthomonas)
Projected from a reference pathway through KEGG orthologs, so not all of it need apply to this organism.
Class: Pathway map

Pentose phosphate pathway (Pentose phosphate cycle) (module M00004, complete in this genome):
1) beta-D-Glucose 6-phosphate <=> D-Glucono-1,5-lactone 6-phosphate. beta-D-Glucose 6-phosphate + NADP+ <=> D-Glucono-1,5-lactone 6-phosphate + NADPH + H+ (R02736, EC 1.1.1.363, 1.1.1.49). Catalysed by glucose-6-phosphate 1-dehydrogenase: SB85_11780, SB85_18310. Alternatively: beta-D-Glucose 6-phosphate + NAD+ <=> D-Glucono-1,5-lactone 6-phosphate + NADH + H+ (R10907, EC 1.1.1.363). Catalysed by glucose-6-phosphate 1-dehydrogenase: SB85_11780, SB85_18310.
2) D-Glucono-1,5-lactone 6-phosphate <=> 6-Phospho-D-gluconate. D-Glucono-1,5-lactone 6-phosphate + H2O <=> 6-Phospho-D-gluconate (R02035, EC 3.1.1.31). Catalysed by 6-phosphogluconolactonase: SB85_18320.
3) 6-Phospho-D-gluconate <=> D-Ribulose 5-phosphate. 6-Phospho-D-gluconate + NADP+ <=> D-Ribulose 5-phosphate + CO2 + NADPH + H+ (R01528, EC 1.1.1.44). Catalysed by 6-phosphogluconate dehydrogenase: SB85_16810. Alternatively: 6-Phospho-D-gluconate + NAD+ <=> D-Ribulose 5-phosphate + CO2 + NADH + H+ (R10221, EC 1.1.1.343). Catalysed by 6-phosphogluconate dehydrogenase: SB85_16810.
4) D-Ribulose 5-phosphate <=> D-Xylulose 5-phosphate (R01529, EC 5.1.3.1). Catalysed by ribulose-phosphate 3-epimerase: SB85_11220.
5) From the product of step 3: D-Ribulose 5-phosphate <=> D-Ribose 5-phosphate. D-Ribose 5-phosphate <=> D-Ribulose 5-phosphate (R01056, EC 5.3.1.6). Catalysed by ribose 5-phosphate isomerase A: SB85_17515; ribose 5-phosphate isomerase B: SB85_13040.
6) D-Ribose 5-phosphate + D-Xylulose 5-phosphate <=> Sedoheptulose 7-phosphate + D-Glyceraldehyde 3-phosphate. Sedoheptulose 7-phosphate + D-Glyceraldehyde 3-phosphate <=> D-Ribose 5-phosphate + D-Xylulose 5-phosphate (R01641, EC 2.2.1.1). Catalysed by transketolase: SB85_17765.
7) Sedoheptulose 7-phosphate + D-Glyceraldehyde 3-phosphate <=> D-Erythrose 4-phosphate + D-Fructose 6-phosphate (R08575, EC 2.2.1.2). Catalysed by transaldolase: SB85_08555.
8) D-Erythrose 4-phosphate + D-Xylulose 5-phosphate <=> D-Fructose 6-phosphate + D-Glyceraldehyde 3-phosphate. D-Fructose 6-phosphate + D-Glyceraldehyde 3-phosphate <=> D-Erythrose 4-phosphate + D-Xylulose 5-phosphate (R01067, EC 2.2.1.1). Catalysed by transketolase: SB85_17765.
9) D-Fructose 6-phosphate <=> alpha-D-Glucose 6-phosphate. alpha-D-Glucose 6-phosphate <=> D-Fructose 6-phosphate (R13199, EC 5.3.1.9). Catalysed by glucose-6-phosphate isomerase: SB85_01085.
10) alpha-D-Glucose 6-phosphate <=> beta-D-Glucose 6-phosphate (R02739, EC 5.1.3.15, 5.3.1.9). Catalysed by glucose-6-phosphate 1-epimerase: SB85_13350; glucose-6-phosphate isomerase: SB85_01085.

Benzoate degradation, benzoate => catechol / methylbenzoate => methylcatechol (module M00551, complete in this genome):
1) Benzoate <=> (1R,6S)-1,6-Dihydroxycyclohexa-2,4-diene-1-carboxylate. Benzoate + NADH + H+ + Oxygen <=> (1R,6S)-1,6-Dihydroxycyclohexa-2,4-diene-1-carboxylate + NAD+ (R05621, EC 1.14.12.10). Catalysed by benzoate/toluate 1,2-dioxygenase subunit alpha: SB85_10155; benzoate/toluate 1,2-dioxygenase subunit beta: SB85_10150; benzoate/toluate 1,2-dioxygenase reductase component: SB85_10145.
2) (1R,6S)-1,6-Dihydroxycyclohexa-2,4-diene-1-carboxylate <=> Catechol. (1R,6S)-1,6-Dihydroxycyclohexa-2,4-diene-1-carboxylate + NAD+ <=> Catechol + NADH + CO2 + H+ (R00813, EC 1.3.1.25). Catalysed by dihydroxycyclohexadiene carboxylate dehydrogenase: benD (SB85_10140).
3) New starting compound: Toluate <=> cis-1,2-Dihydroxy-4-methylcyclohexa-3,5-diene-1-carboxylate. Toluate + Oxygen + NADH + H+ <=> cis-1,2-Dihydroxy-4-methylcyclohexa-3,5-diene-1-carboxylate + NAD+ (R05290, EC 1.14.12.-). Catalysed by benzoate/toluate 1,2-dioxygenase subunit alpha: SB85_10155; benzoate/toluate 1,2-dioxygenase subunit beta: SB85_10150; benzoate/toluate 1,2-dioxygenase reductase component: SB85_10145.
4) cis-1,2-Dihydroxy-4-methylcyclohexa-3,5-diene-1-carboxylate <=> 4-Methylcatechol. cis-1,2-Dihydroxy-4-methylcyclohexa-3,5-diene-1-carboxylate + NAD+ <=> 4-Methylcatechol + CO2 + NADH + H+ (R05292, EC 1.3.1.67). Catalysed by dihydroxycyclohexadiene carboxylate dehydrogenase: benD.
5) New starting compound: o-Toluate <=> 1,2-Dihydroxy-6-methylcyclohexa-3,5-dienecarboxylate. o-Toluate + Oxygen + NADH + H+ <=> 1,2-Dihydroxy-6-methylcyclohexa-3,5-dienecarboxylate + NAD+ (R05428, EC 1.14.12.-). Catalysed by benzoate/toluate 1,2-dioxygenase subunit alpha: SB85_10155; benzoate/toluate 1,2-dioxygenase subunit beta: SB85_10150; benzoate/toluate 1,2-dioxygenase reductase component: SB85_10145.
6) 1,2-Dihydroxy-6-methylcyclohexa-3,5-dienecarboxylate <=> 2,3-Dihydroxytoluene. 1,2-Dihydroxy-6-methylcyclohexa-3,5-dienecarboxylate + NAD+ <=> 2,3-Dihydroxytoluene + NADH + CO2 + H+ (R05314, EC 1.3.1.68). Catalysed by dihydroxycyclohexadiene carboxylate dehydrogenase: benD.
7) New starting compound: m-Methylbenzoate <=> 1,6-Dihydroxy-5-methylcyclohexa-2,4-dienecarboxylate. m-Methylbenzoate + NADH + Oxygen + H+ <=> 1,6-Dihydroxy-5-methylcyclohexa-2,4-dienecarboxylate + NAD+ (R05665, EC 1.14.12.-). Catalysed by benzoate/toluate 1,2-dioxygenase subunit alpha: SB85_10155; benzoate/toluate 1,2-dioxygenase subunit beta: SB85_10150; benzoate/toluate 1,2-dioxygenase reductase component: SB85_10145.
8) 1,6-Dihydroxy-5-methylcyclohexa-2,4-dienecarboxylate <=> 2,3-Dihydroxytoluene. 1,6-Dihydroxy-5-methylcyclohexa-2,4-dienecarboxylate + NAD+ <=> 2,3-Dihydroxytoluene + CO2 + NADH + H+ (R05309, EC 1.3.1.-). Catalysed by dihydroxycyclohexadiene carboxylate dehydrogenase: benD.

Methylcitrate cycle (module M00982, complete in this genome):
1) Oxaloacetate + Propanoyl-CoA <=> 2-Methylcitrate. 2-Methylcitrate + CoA <=> Propanoyl-CoA + Oxaloacetate + H2O (R00931, EC 2.3.3.5). Catalysed by 2-methylcitrate synthase: SB85_07410.
2) 2-Methylcitrate <=> 2-Methyl-trans-aconitate. 2-Methylcitrate <=> 2-Methyl-trans-aconitate + H2O (R11263, EC 4.2.1.117). Catalysed by 2-methylcitrate dehydratase (2-methyl-trans-aconitate forming): SB85_07405.
3) 2-Methyl-trans-aconitate <=> (Z)-But-2-ene-1,2,3-tricarboxylate (R11264, EC 5.3.3.-). Catalysed by 2-methylaconitate isomerase: SB85_07400.
4) (Z)-But-2-ene-1,2,3-tricarboxylate <=> (2S,3R)-3-Hydroxybutane-1,2,3-tricarboxylate. (2S,3R)-3-Hydroxybutane-1,2,3-tricarboxylate <=> (Z)-But-2-ene-1,2,3-tricarboxylate + H2O (R04425, EC 4.2.1.99). Catalysed by aconitate hydratase 2 / 2-methylisocitrate dehydratase: SB85_01505; aconitate hydratase A / 2-methylisocitrate dehydratase: acnA (SB85_01490).
5) (2S,3R)-3-Hydroxybutane-1,2,3-tricarboxylate <=> Succinate. (2S,3R)-3-Hydroxybutane-1,2,3-tricarboxylate <=> Pyruvate + Succinate (R00409, EC 4.1.3.30). Catalysed by isocitrate/methylisocitrate lyase: SB85_13935; methylisocitrate lyase: prpB (SB85_07420).
6) Succinate <=> Fumarate. Quinone + Succinate <=> Hydroquinone + Fumarate (R02164, EC 1.3.5.1). Catalysed by succinate dehydrogenase flavoprotein subunit: SB85_20490; succinate dehydrogenase iron-sulfur subunit: SB85_20485; succinate dehydrogenase cytochrome b subunit: SB85_20500; succinate dehydrogenase membrane anchor subunit: SB85_20495.
7) Fumarate <=> (S)-Malate. (S)-Malate <=> Fumarate + H2O (R01082, EC 4.2.1.2). Catalysed by fumarate hydratase, class I: SB85_03795; fumarate hydratase, class II: aspA (SB85_03485).
8) (S)-Malate <=> Oxaloacetate. (S)-Malate + NAD+ <=> Oxaloacetate + NADH + H+ (R00342, EC 1.1.1.37). Catalysed by malate dehydrogenase: SB85_08030.

Assimilatory sulfate reduction, sulfate => H2S (module M00176, complete in this genome):
1) Sulfate <=> Adenylyl sulfate. ATP + Sulfate <=> Diphosphate + Adenylyl sulfate (R00529, EC 2.7.7.4). Catalysed by bifunctional enzyme CysN/CysC: SB85_18070; sulfate adenylyltransferase subunit 2: SB85_18065.
2) Adenylyl sulfate <=> 3'-Phosphoadenylyl sulfate. ATP + Adenylyl sulfate <=> ADP + 3'-Phosphoadenylyl sulfate (R00509, EC 2.7.1.25). Catalysed by bifunctional enzyme CysN/CysC: SB85_18070.
3) 3'-Phosphoadenylyl sulfate <=> Sulfite. Thioredoxin + 3'-Phosphoadenylyl sulfate <=> Thioredoxin disulfide + Sulfite + Adenosine 3',5'-bisphosphate (R02021, EC 1.8.4.8). Catalysed by phosphoadenosine phosphosulfate reductase: SB85_18050.
4) Sulfite <=> Hydrogen sulfide. Hydrogen sulfide + 3 NADP+ + 3 H2O <=> Sulfite + 3 NADPH + 3 H+ (R00858, EC 1.8.1.2). Catalysed by sulfite reductase (NADPH) flavoprotein alpha-component: SB85_14385, SB85_18060; sulfite reductase (NADPH) hemoprotein beta-component: SB85_18055.

Catechol ortho-cleavage, catechol => 3-oxoadipate (module M00568, complete in this genome):
1) Catechol <=> cis,cis-Muconate. Catechol + Oxygen <=> cis,cis-Muconate (R00817, EC 1.13.11.1). Catalysed by catechol 1,2-dioxygenase: SB85_10160.
2) cis,cis-Muconate <=> (S)-5-Oxo-2,5-dihydrofuran-2-acetate (R06989, EC 5.5.1.1). Catalysed by muconate cycloisomerase: SB85_10170.
3) (S)-5-Oxo-2,5-dihydrofuran-2-acetate <=> 2-Oxo-2,3-dihydrofuran-5-acetate (R06990, EC 5.3.3.4). Catalysed by muconolactone D-isomerase: SB85_10165.
4) 2-Oxo-2,3-dihydrofuran-5-acetate <=> 3-Oxoadipate. 2-Oxo-2,3-dihydrofuran-5-acetate + H2O <=> 3-Oxoadipate (R02991, EC 3.1.1.24). Catalysed by 3-oxoadipate enol-lactonase: SB85_14130.

Reductive pentose phosphate cycle (Calvin cycle) (module M00165, partly present):
1) CO2 + D-Ribulose 1,5-bisphosphate <=> 3-Phospho-D-glycerate. Reaction R00024. No gene is listed for this step.
2) 3-Phospho-D-glycerate <=> 3-Phospho-D-glyceroyl phosphate. ATP + 3-Phospho-D-glycerate <=> ADP + 3-Phospho-D-glyceroyl phosphate (R01512, EC 2.7.2.3). Catalysed by phosphoglycerate kinase: SB85_17935.
3) 3-Phospho-D-glyceroyl phosphate <=> D-Glyceraldehyde 3-phosphate. D-Glyceraldehyde 3-phosphate + Orthophosphate + NAD+ <=> 3-Phospho-D-glyceroyl phosphate + NADH + H+ (R01061, EC 1.2.1.12). Catalysed by glyceraldehyde 3-phosphate dehydrogenase (phosphorylating): SB85_17905.
4) D-Glyceraldehyde 3-phosphate <=> Glycerone phosphate (R01015, EC 5.3.1.1). Catalysed by triosephosphate isomerase (TIM): SB85_05700.
5) D-Glyceraldehyde 3-phosphate + Glycerone phosphate <=> D-Fructose 1,6-bisphosphate. D-Fructose 1,6-bisphosphate <=> Glycerone phosphate + D-Glyceraldehyde 3-phosphate (R01068, EC 4.1.2.13). Catalysed by fructose-bisphosphate aldolase, class I: SB85_17955.
6) D-Fructose 1,6-bisphosphate <=> D-Fructose 6-phosphate. D-Fructose 1,6-bisphosphate + H2O <=> D-Fructose 6-phosphate + Orthophosphate (R00762, EC 3.1.3.11). Catalysed by fructose-1,6-bisphosphatase I: SB85_12730.
7) D-Fructose 6-phosphate + D-Glyceraldehyde 3-phosphate <=> D-Erythrose 4-phosphate + D-Xylulose 5-phosphate. Reaction R01067 (SB85_17765), as in step 8 of module M00004.
8) D-Erythrose 4-phosphate + Glycerone phosphate <=> Sedoheptulose 1,7-bisphosphate. Sedoheptulose 1,7-bisphosphate <=> Glycerone phosphate + D-Erythrose 4-phosphate (R01829, EC 4.1.2.13). Catalysed by fructose-bisphosphate aldolase, class I: SB85_17955.
9) From the product of step 7: D-Erythrose 4-phosphate + D-Fructose 6-phosphate <=> Sedoheptulose 7-phosphate + D-Glyceraldehyde 3-phosphate. Reaction R08575 (SB85_08555), as in step 7 of module M00004.
10) From the product of step 8: Sedoheptulose 1,7-bisphosphate <=> Sedoheptulose 7-phosphate. Reaction R01845. No gene is listed for this step.
11) Sedoheptulose 7-phosphate + D-Glyceraldehyde 3-phosphate <=> D-Ribose 5-phosphate + D-Xylulose 5-phosphate. Reaction R01641 (SB85_17765), as in step 6 of module M00004.
12) D-Ribose 5-phosphate <=> D-Ribulose 5-phosphate. Reaction R01056 (SB85_17515, SB85_13040), as in step 5 of module M00004.
13) From the product of step 11: D-Xylulose 5-phosphate <=> D-Ribulose 5-phosphate. Reaction R01529 (SB85_11220), as in step 4 of module M00004.
14) D-Ribulose 5-phosphate <=> D-Ribulose 1,5-bisphosphate. Reaction R01523. No gene is listed for this step.

Reductive citrate cycle (Arnon-Buchanan cycle) (module M00173, partly present):
1) Acetyl-CoA <=> Pyruvate. Reaction R01196 or R10866. No gene is listed for this step.
2) Pyruvate <=> Phosphoenolpyruvate. ATP + Pyruvate + H2O <=> AMP + Phosphoenolpyruvate + Orthophosphate (R00199, EC 2.7.9.2). Catalysed by pyruvate, water dikinase: SB85_02655.
3) Phosphoenolpyruvate <=> Oxaloacetate. Orthophosphate + Oxaloacetate <=> H2O + Phosphoenolpyruvate + CO2 (R00345, EC 4.1.1.31). Catalysed by phosphoenolpyruvate carboxylase: SB85_08915.
4) Oxaloacetate <=> (S)-Malate. Reaction R00342 (SB85_08030), as in step 8 of module M00982.
5) (S)-Malate <=> Fumarate. Reaction R01082 (SB85_03795, aspA), as in step 7 of module M00982.
6) Fumarate <=> Succinate. Reaction R02164 (SB85_20490, SB85_20485, SB85_20500, SB85_20495), as in step 6 of module M00982.
7) Succinate <=> Succinyl-CoA. ATP + Succinate + CoA <=> ADP + Orthophosphate + Succinyl-CoA (R00405, EC 6.2.1.5). Catalysed by succinyl-CoA synthetase alpha subunit: SB85_18260; succinyl-CoA synthetase beta subunit: sucC (SB85_18255).
8) Succinyl-CoA <=> 2-Oxoglutarate. Reaction R01197. No gene is listed for this step.
9) 2-Oxoglutarate <=> Isocitrate. Isocitrate + NADP+ <=> 2-Oxoglutarate + CO2 + NADPH + H+ (R00267, EC 1.1.1.42). Catalysed by isocitrate dehydrogenase: SB85_15855.
10) Isocitrate <=> cis-Aconitate. Isocitrate <=> cis-Aconitate + H2O (R01900, EC 4.2.1.3). Catalysed by aconitate hydratase: acnA; aconitate hydratase 2 / 2-methylisocitrate dehydratase: SB85_01505.
11) cis-Aconitate <=> Citrate. Citrate <=> cis-Aconitate + H2O (R01325, EC 4.2.1.3). Catalysed by aconitate hydratase: acnA; aconitate hydratase 2 / 2-methylisocitrate dehydratase: SB85_01505.
12) Citrate <=> (3S)-Citryl-CoA. Reaction R01322. No gene is listed for this step.
13) (3S)-Citryl-CoA <=> Oxaloacetate + Acetyl-CoA. Reaction R00354. No gene is listed for this step.

Xylene degradation, xylene => methylbenzoate (module M00537, partly present):
1) p-Xylene <=> 4-Methylbenzyl alcohol. Reaction R05288. No gene is listed for this step.
2) 4-Methylbenzyl alcohol <=> p-Tolualdehyde. 4-Methylbenzyl alcohol + NAD+ <=> p-Tolualdehyde + NADH + H+ (R05282, EC 1.1.1.90). Catalysed by aryl-alcohol dehydrogenase: SB85_10125.
3) p-Tolualdehyde <=> Toluate. p-Tolualdehyde + NADP+ + H2O <=> Toluate + NADPH + H+ (R05289, EC 1.2.1.28). Catalysed by benzaldehyde dehydrogenase (NAD): SB85_10130, SB85_14065.
4) New starting compound: o-Xylene <=> 2-Methylbenzyl alcohol. Reaction R05442. No gene is listed for this step.
5) 2-Methylbenzyl alcohol <=> 2-Methylbenzaldehyde. 2-Methylbenzyl alcohol + NAD+ <=> 2-Methylbenzaldehyde + NADH + H+ (R05348, EC 1.1.1.90). Catalysed by aryl-alcohol dehydrogenase: SB85_10125.
6) 2-Methylbenzaldehyde <=> o-Toluate. 2-Methylbenzaldehyde + NADP+ + H2O <=> o-Toluate + NADPH + H+ (R05663, EC 1.2.1.28). Catalysed by benzaldehyde dehydrogenase (NAD): SB85_10130, SB85_14065.
7) New starting compound: m-Xylene <=> 3-Methylbenzyl alcohol. Reaction R05443. No gene is listed for this step.
8) 3-Methylbenzyl alcohol <=> 3-Methylbenzaldehyde. 3-Methylbenzyl alcohol + NAD+ <=> 3-Methylbenzaldehyde + NADH + H+ (R05347, EC 1.1.1.90). Catalysed by aryl-alcohol dehydrogenase: SB85_10125.
9) 3-Methylbenzaldehyde <=> m-Methylbenzoate. 3-Methylbenzaldehyde + NADP+ + H2O <=> m-Methylbenzoate + NADPH + H+ (R05664, EC 1.2.1.28). Catalysed by benzaldehyde dehydrogenase (NAD): SB85_10130, SB85_14065.

Toluene degradation, toluene => benzoate (module M00538, partly present):
1) Toluene <=> Benzyl alcohol. Reaction R02550. No gene is listed for this step.
2) Benzyl alcohol <=> Benzaldehyde. Benzyl alcohol + NAD+ <=> Benzaldehyde + NADH + H+ (R01763, EC 1.1.1.90). Catalysed by aryl-alcohol dehydrogenase: SB85_10125.
3) Benzaldehyde <=> Benzoate. Benzaldehyde + NAD+ + H2O <=> Benzoate + NADH + H+ (R01419, EC 1.2.1.28). Catalysed by benzaldehyde dehydrogenase (NAD): SB85_10130, SB85_14065.

Further reactions:
* Acetyl-CoA <=> Malonyl-CoA. ATP + Acetyl-CoA + HCO3- <=> ADP + Orthophosphate + Malonyl-CoA (R00742, EC 6.4.1.2). Catalysed by acetyl-CoA carboxylase, biotin carboxylase subunit: SB85_10915; acetyl-CoA carboxylase carboxyl transferase subunit alpha: SB85_05210; acetyl-CoA carboxylase carboxyl transferase subunit beta: SB85_05740; acetyl-CoA carboxylase biotin carboxyl carrier protein: SB85_10905.
* 3-Hydroxypropionyl-CoA <=> Propenoyl-CoA. 3-Hydroxypropionyl-CoA <=> Propenoyl-CoA + H2O (R03045, EC 4.2.1.17). Catalysed by 3-hydroxyacyl-CoA dehydrogenase / enoyl-CoA hydratase / 3-hydroxybutyryl-CoA epimerase: SB85_06585.
* Propenoyl-CoA <=> Propanoyl-CoA. Propanoyl-CoA + NADP+ <=> Propenoyl-CoA + NADPH + H+ (R00919, EC 1.3.1.-). Catalysed by acrylyl-CoA reductase (NADPH): SB85_07300.
* Crotonoyl-CoA <=> (S)-3-Hydroxybutanoyl-CoA. (S)-3-Hydroxybutanoyl-CoA <=> Crotonoyl-CoA + H2O (R03026, EC 4.2.1.17). Catalysed by 3-hydroxyacyl-CoA dehydrogenase / enoyl-CoA hydratase / 3-hydroxybutyryl-CoA epimerase: SB85_06585.
* (S)-3-Hydroxybutanoyl-CoA <=> Acetoacetyl-CoA. (S)-3-Hydroxybutanoyl-CoA + NAD+ <=> Acetoacetyl-CoA + NADH + H+ (R01975, EC 1.1.1.35). Catalysed by 3-hydroxyacyl-CoA dehydrogenase / enoyl-CoA hydratase / 3-hydroxybutyryl-CoA epimerase: SB85_06585; 3-hydroxyacyl-CoA dehydrogenase: SB85_02860.
* Acetoacetyl-CoA <=> Acetyl-CoA. 2 Acetyl-CoA <=> CoA + Acetoacetyl-CoA (R00238, EC 2.3.1.16, 2.3.1.9). Catalysed by acetyl-CoA C-acetyltransferase: SB85_06435, SB85_13705; acetyl-CoA acyltransferase: SB85_02865.
* 2-Hydroxy-2,4-pentadienoate <=> 4-Hydroxy-2-oxopentanoate. 2-Hydroxy-2,4-pentadienoate + H2O <=> 4-Hydroxy-2-oxopentanoate (R02601, EC 4.2.1.80). Catalysed by 2-keto-4-pentenoate hydratase: SB85_13000.
* Acetoacetyl-CoA <=> (R)-3-Hydroxybutanoyl-CoA. (R)-3-Hydroxybutanoyl-CoA + NADP+ <=> Acetoacetyl-CoA + NADPH + H+ (R01977, EC 1.1.1.36). Catalysed by acetoacetyl-CoA reductase: SB85_04000, SB85_17130.
* Oxaloacetate + Acetyl-CoA <=> Citrate. Citrate + CoA <=> Acetyl-CoA + H2O + Oxaloacetate (R00351, EC 2.3.3.1, 2.3.3.5). Catalysed by citrate synthase: SB85_07425, gltA (SB85_17685); 2-methylcitrate synthase: SB85_07410.
* Isocitrate <=> Oxalosuccinate. Isocitrate + NADP+ <=> Oxalosuccinate + NADPH + H+ (R01899, EC 1.1.1.42). Catalysed by isocitrate dehydrogenase: SB85_15855.
* Oxalosuccinate <=> 2-Oxoglutarate. Oxalosuccinate <=> 2-Oxoglutarate + CO2 (R00268, EC 1.1.1.42). Catalysed by isocitrate dehydrogenase: SB85_15855.
* 2-Oxoglutarate <=> L-Glutamate. L-Glutamate + NADP+ + H2O <=> 2-Oxoglutarate + Ammonia + NADPH + H+ (R00248, EC 1.4.1.13). Catalysed by glutamate synthase (NADPH) large chain: gltB (SB85_13440); glutamate synthase (NADPH) small chain: SB85_13435.
* 5-Aminopentanoate <=> 5-Oxopentanoate. 5-Aminopentanoate + 2-Oxoglutarate <=> 5-Oxopentanoate + L-Glutamate (R02274, EC 2.6.1.48). Catalysed by 4-aminobutyrate aminotransferase / (S)-3-amino-2-methylpropionate transaminase / 5-aminovalerate transaminase: SB85_20200.
* 5-Oxopentanoate <=> Glutarate. 5-Oxopentanoate + NAD+ + H2O <=> Glutarate + NADH + H+ (R02401, EC 1.2.1.20). Catalysed by succinate-semialdehyde dehydrogenase / glutarate-semialdehyde dehydrogenase: SB85_04610, SB85_16685.
* Glutaryl-CoA <=> Crotonoyl-CoA. Glutaryl-CoA + Electron-transferring flavoprotein <=> Crotonoyl-CoA + Reduced electron-transferring flavoprotein + CO2 (R02488, EC 1.3.8.6). Catalysed by glutaryl-CoA dehydrogenase: SB85_03725.
* L-Lysine <=> D-Lysine (R00460, EC 5.1.1.10). Catalysed by amino-acid racemase: SB85_01135.
* Delta1-Piperideine-2-carboxylate <=> L-Pipecolate. L-Pipecolate + NADP+ <=> Delta1-Piperideine-2-carboxylate + NADPH + H+ (R02203, EC 1.5.1.21). Catalysed by delta1-piperideine-2-carboxylate reductase: SB85_05395.
* L-2-Aminoadipate 6-semialdehyde <=> L-2-Aminoadipate (R13037). Catalysed by L-aminoadipate-semialdehyde dehydrogenase: SB85_01165.
* 2-Oxoadipate <=> (R)-2-Hydroxyglutarate. 2-Oxoadipate + Oxygen <=> (R)-2-Hydroxyglutarate + CO2 (R13011, EC 1.13.11.93). Catalysed by 2-oxoadipate dioxygenase/decarboxylase: SB85_15380.
* Glycine <=> L-Serine. 5,10-Methylenetetrahydrofolate + Glycine + H2O <=> Tetrahydrofolate + L-Serine (R00945, EC 2.1.2.1). Catalysed by glycine hydroxymethyltransferase: glyA (SB85_09210).
* Hydroxypyruvate <=> D-Glycerate. D-Glycerate + NAD+ <=> Hydroxypyruvate + NADH + H+ (R01388, EC 1.1.1.81). Catalysed by glyoxylate/hydroxypyruvate/2-ketogluconate reductase: SB85_05790.
* 2-Phospho-D-glycerate <=> Phosphoenolpyruvate. 2-Phospho-D-glycerate <=> Phosphoenolpyruvate + H2O (R00658, EC 4.2.1.11). Catalysed by enolase 1/2/3: eno (SB85_19975).
* trans-Cinnamate <=> cis-3-(3-Carboxyethenyl)-3,5-cyclohexadiene-1,2-diol. trans-Cinnamate + Oxygen + NADH + H+ <=> cis-3-(3-Carboxyethenyl)-3,5-cyclohexadiene-1,2-diol + NAD+ (R06783, EC 1.14.12.19). Catalysed by 3-phenylpropionate/trans-cinnamate dioxygenase ferredoxin component: SB85_19320.
* 5-Carboxy-2-pentenoyl-CoA <=> (3S)-3-Hydroxyadipyl-CoA. 5-Carboxy-2-pentenoyl-CoA + H2O <=> (3S)-3-Hydroxyadipyl-CoA (R06942, EC 4.2.1.17). Catalysed by 3-hydroxyacyl-CoA dehydrogenase / enoyl-CoA hydratase / 3-hydroxybutyryl-CoA epimerase: SB85_06585.
* (3S)-3-Hydroxyadipyl-CoA <=> 3-Oxoadipyl-CoA. (3S)-3-Hydroxyadipyl-CoA + NAD+ <=> 3-Oxoadipyl-CoA + NADH + H+ (R06941, EC 1.1.1.35). Catalysed by 3-hydroxyacyl-CoA dehydrogenase / enoyl-CoA hydratase / 3-hydroxybutyryl-CoA epimerase: SB85_06585.
* 3-Oxoadipyl-CoA <=> Succinyl-CoA. Succinyl-CoA + Acetyl-CoA <=> CoA + 3-Oxoadipyl-CoA (R00829, EC 2.3.1.16, 2.3.1.174). Catalysed by acetyl-CoA acyltransferase: SB85_02865; 3-oxoadipyl-CoA thiolase: SB85_14110.
* Acetate <=> Acetyl-CoA. ATP + Acetate + CoA <=> AMP + Diphosphate + Acetyl-CoA (R00235, EC 6.2.1.1). Catalysed by acetyl-CoA synthetase: SB85_12445.
* 10-Formyltetrahydrofolate <=> 5,10-Methenyltetrahydrofolate. 5,10-Methenyltetrahydrofolate + H2O <=> 10-Formyltetrahydrofolate + H+ (R01655, EC 3.5.4.9). Catalysed by methylenetetrahydrofolate dehydrogenase (NADP+) / methenyltetrahydrofolate cyclohydrolase: SB85_02785.
* 5,10-Methenyltetrahydrofolate <=> 5,10-Methylenetetrahydrofolate. 5,10-Methylenetetrahydrofolate + NADP+ <=> 5,10-Methenyltetrahydrofolate + NADPH (R01220, EC 1.5.1.5). Catalysed by methylenetetrahydrofolate dehydrogenase (NADP+) / methenyltetrahydrofolate cyclohydrolase: SB85_02785.
* 5,10-Methylenetetrahydrofolate <=> 5-Methyltetrahydrofolate. 5-Methyltetrahydrofolate + NAD+ <=> 5,10-Methylenetetrahydrofolate + NADH + H+ (R07168, EC 1.5.1.54). Catalysed by methylenetetrahydrofolate reductase (NADH): SB85_08980.
* (2R)-3-Sulfolactate <=> 3-Sulfopyruvate. (2R)-3-Sulfolactate + NAD+ <=> 3-Sulfopyruvate + NADH + H+ (R07136, EC 1.1.1.37). Catalysed by malate dehydrogenase: SB85_08030.
* D-Galactonate <=> 2-Dehydro-3-deoxy-D-galactonate. D-Galactonate <=> 2-Dehydro-3-deoxy-D-galactonate + H2O (R03033, EC 4.2.1.6). Catalysed by galactonate dehydratase: SB85_01000.
* L-Aspartate <=> 4-Phospho-L-aspartate. ATP + L-Aspartate <=> ADP + 4-Phospho-L-aspartate (R00480, EC 2.7.2.4). Catalysed by bifunctional aspartokinase / homoserine dehydrogenase 1: SB85_01180; bifunctional diaminopimelate decarboxylase / aspartate kinase: SB85_19230.
* 4-Phospho-L-aspartate <=> L-Aspartate 4-semialdehyde. L-Aspartate 4-semialdehyde + Orthophosphate + NADP+ <=> 4-Phospho-L-aspartate + NADPH + H+ (R02291, EC 1.2.1.11). Catalysed by aspartate-semialdehyde dehydrogenase: SB85_05785.
* 2-Dehydro-3-deoxy-D-gluconate <=> 2-Dehydro-3-deoxy-6-phospho-D-gluconate. ATP + 2-Dehydro-3-deoxy-D-gluconate <=> ADP + 2-Dehydro-3-deoxy-6-phospho-D-gluconate (R01541, EC 2.7.1.45). Catalysed by 2-dehydro-3-deoxygluconokinase: SB85_12825.
* 3-Oxopropanoate <=> Acetyl-CoA. 3-Oxopropanoate + CoA + NAD+ <=> Acetyl-CoA + CO2 + NADH + H+ (R00705, EC 1.2.1.18, 1.2.1.27). Catalysed by malonate-semialdehyde dehydrogenase (acetylating) / methylmalonate-semialdehyde dehydrogenase: SB85_12480.
* 3-Oxopropanoate <=> Acetyl-CoA. 3-Oxopropanoate + CoA + NADP+ <=> Acetyl-CoA + CO2 + NADPH + H+ (R00706, EC 1.2.1.18). Catalysed by malonate-semialdehyde dehydrogenase (acetylating) / methylmalonate-semialdehyde dehydrogenase: SB85_12480.
* D-Fructose 6-phosphate <=> D-Fructose 1,6-bisphosphate. ATP + D-Fructose 6-phosphate <=> ADP + D-Fructose 1,6-bisphosphate (R00756, EC 2.7.1.11). Catalysed by ATP-dependent phosphofructokinase / diphosphate-dependent phosphofructokinase: SB85_17420.
* 6-Phospho-D-gluconate <=> 2-Dehydro-3-deoxy-6-phospho-D-gluconate. 6-Phospho-D-gluconate <=> 2-Dehydro-3-deoxy-6-phospho-D-gluconate + H2O (R02036, EC 4.2.1.12). Catalysed by phosphogluconate dehydratase: SB85_18325.
* (S)-Malate <=> Pyruvate + CO2. (S)-Malate + NADP+ <=> Pyruvate + CO2 + NADPH + H+ (R00216, EC 1.1.1.40). Catalysed by malate dehydrogenase (oxaloacetate-decarboxylating)(NADP+): SB85_17195.
* 3-(Methylthio)propanoyl-CoA <=> 3-(Methylthio)acryloyl-CoA. 3-(Methylthio)propanoyl-CoA + Acceptor <=> 3-(Methylthio)acryloyl-CoA + Reduced acceptor (R11130, EC 1.3.99.41). Catalysed by 3-(methylsulfanyl)propanoyl-CoA dehydrogenase: SB85_04125.
* Methanol <=> Formaldehyde. Methanol + 2 Ferricytochrome cL <=> Formaldehyde + 2 Ferrocytochrome cL + 2 H+ (R01146, EC 1.1.2.10). Catalysed by lanthanide-dependent methanol dehydrogenase: SB85_16585.
* Acetaldehyde <=> Acetate. Acetaldehyde + NAD+ + H2O <=> Acetate + NADH + H+ (R00710, EC 1.2.1.3). Catalysed by aldehyde dehydrogenase (NAD+): SB85_04985.
* Acetaldehyde <=> Acetate. Acetaldehyde + NADP+ + H2O <=> Acetate + NADPH + H+ (R00711, EC 1.2.1.-). Catalysed by aldehyde dehydrogenase: SB85_12750.
* Glycolate <=> Glyoxylate. Glycolate + NADP+ <=> Glyoxylate + NADPH + H+ (R00465, EC 1.1.1.79). Catalysed by glyoxylate/hydroxypyruvate/2-ketogluconate reductase: SB85_05790.
* Succinate <=> Succinyl-CoA. Succinyl-CoA + Acetate <=> Acetyl-CoA + Succinate (R10343, EC 2.8.3.18). Catalysed by succinyl-CoA:acetate CoA-transferase: SB85_10825.
* Fumarate + Acetoacetate <=> 4-Fumarylacetoacetate. Acetoacetate + Fumarate <=> 4-Fumarylacetoacetate + H2O (R01364, EC 3.7.1.2). Catalysed by fumarylacetoacetate (FAA) hydrolase: SB85_09785.
* (S)-Malate <=> Glyoxylate. (S)-Malate + CoA <=> Acetyl-CoA + H2O + Glyoxylate (R00472, EC 2.3.3.9). Catalysed by malate synthase: SB85_13930.
* Pyruvate <=> Phosphoenolpyruvate. ATP + Pyruvate <=> ADP + Phosphoenolpyruvate (R00200, EC 2.7.1.40). Catalysed by pyruvate kinase: SB85_17945.
* Pyruvate <=> Acetyl-CoA. Pyruvate + CoA + NAD+ <=> Acetyl-CoA + CO2 + NADH + H+ (R00209, EC 1.2.1.104). Catalysed by dihydrolipoyl dehydrogenase: SB85_03530, SB85_10055.
* Pyruvate + Succinate semialdehyde <=> 2,4-Dihydroxyhept-2-enedioate. Succinate semialdehyde + Pyruvate <=> 2,4-Dihydroxyhept-2-enedioate (R01647, EC 4.1.2.52). Catalysed by 4-hydroxy-2-oxoheptanedioate aldolase: SB85_00175.
* Succinate semialdehyde <=> Succinate. Succinate semialdehyde + NAD+ + H2O <=> Succinate + NADH + H+ (R00713, EC 1.2.1.16). Catalysed by succinate-semialdehyde dehydrogenase / glutarate-semialdehyde dehydrogenase: SB85_04610, SB85_16685.
* Succinate semialdehyde <=> Succinate. Succinate semialdehyde + NADP+ + H2O <=> Succinate + NADPH + H+ (R00714, EC 1.2.1.16, 1.2.1.79). Catalysed by succinate-semialdehyde dehydrogenase / glutarate-semialdehyde dehydrogenase: SB85_04610, SB85_16685.
* 4-Methylcatechol <=> 3-Methyl-cis,cis-hexadienedioate. 4-Methylcatechol + Oxygen <=> 3-Methyl-cis,cis-hexadienedioate (R05299, EC 1.13.11.1). Catalysed by catechol 1,2-dioxygenase: SB85_10160.
* 3-Methyl-cis,cis-hexadienedioate <=> 3-Methylmuconolactone (R09229, EC 5.5.1.1). Catalysed by muconate cycloisomerase: SB85_10170.
* L-Glutamate <=> L-Glutamine. 2 L-Glutamate + NADP+ <=> L-Glutamine + 2-Oxoglutarate + NADPH + H+ (R00114, EC 1.4.1.13). Catalysed by glutamate synthase (NADPH) large chain: gltB; glutamate synthase (NADPH) small chain: SB85_13435.
* L-Glutamate <=> 2-Oxoglutarate. L-Glutamate + NAD+ + H2O <=> 2-Oxoglutarate + Ammonia + NADH + H+ (R00243, EC 1.4.1.2). Catalysed by glutamate dehydrogenase: SB85_03360.
* 2-Oxoglutarate <=> Succinyl-CoA. 2-Oxoglutarate + CoA + NAD+ <=> Succinyl-CoA + CO2 + NADH + H+ (R08549, EC 1.2.1.105). Catalysed by 2-oxoglutarate dehydrogenase E1 component: sucA (SB85_03520); dihydrolipoyl dehydrogenase: SB85_03530, SB85_10055; 2-oxoglutarate dehydrogenase E2 component (dihydrolipoamide succinyltransferase): SB85_03525.
* 4-Aminobutanoate <=> Succinate semialdehyde. 4-Aminobutanoate + 2-Oxoglutarate <=> Succinate semialdehyde + L-Glutamate (R01648, EC 2.6.1.19). Catalysed by 4-aminobutyrate aminotransferase / (S)-3-amino-2-methylpropionate transaminase / 5-aminovalerate transaminase: SB85_20200.
* L-Glutamate <=> L-Glutamyl-tRNA(Glu). tRNA(Glu) + L-Glutamate + ATP <=> L-Glutamyl-tRNA(Glu) + Diphosphate + AMP (R05578, EC 6.1.1.17). Catalysed by glutamyl-tRNA synthetase: SB85_18930.
* L-Glutamyl-tRNA(Glu) <=> (S)-4-Amino-5-oxopentanoate. L-Glutamyl-tRNA(Glu) + NADPH + H+ <=> (S)-4-Amino-5-oxopentanoate + tRNA(Glu) + NADP+ (R04109, EC 1.2.1.70). Catalysed by glutamyl-tRNA reductase: SB85_08345.
* (S)-4-Amino-5-oxopentanoate <=> 5-Aminolevulinate. 5-Aminolevulinate <=> (S)-4-Amino-5-oxopentanoate (R02272, EC 5.4.3.8). Catalysed by glutamate-1-semialdehyde 2,1-aminomutase: SB85_05000, SB85_17490.
* 5-Aminolevulinate <=> Porphobilinogen. 2 5-Aminolevulinate <=> Porphobilinogen + 2 H2O (R00036, EC 4.2.1.24). Catalysed by porphobilinogen synthase: SB85_14365.
* Porphobilinogen <=> Hydroxymethylbilane. 4 Porphobilinogen + H2O <=> Hydroxymethylbilane + 4 Ammonia (R00084, EC 2.5.1.61). Catalysed by hydroxymethylbilane synthase: SB85_16455.
* Hydroxymethylbilane <=> Uroporphyrinogen III. Hydroxymethylbilane <=> Uroporphyrinogen III + H2O (R03165, EC 4.2.1.75). Catalysed by uroporphyrinogen-III synthase: SB85_13725.
* Uroporphyrinogen III <=> Precorrin 2. 2 S-Adenosyl-L-methionine + Uroporphyrinogen III <=> 2 S-Adenosyl-L-homocysteine + Precorrin 2 (R03194, EC 2.1.1.107). Catalysed by uroporphyrin-III C-methyltransferase / precorrin-2 dehydrogenase / sirohydrochlorin ferrochelatase: SB85_18010; uroporphyrin-III C-methyltransferase: SB85_13720.
* Precorrin 2 <=> Sirohydrochlorin. Precorrin 2 + NAD+ <=> Sirohydrochlorin + NADH + H+ (R03947, EC 1.3.1.76). Catalysed by uroporphyrin-III C-methyltransferase / precorrin-2 dehydrogenase / sirohydrochlorin ferrochelatase: SB85_18010.
* Isocitrate <=> Glyoxylate. Isocitrate <=> Succinate + Glyoxylate (R00479, EC 4.1.3.1). Catalysed by isocitrate/methylisocitrate lyase: SB85_13935.
